One subsystem of 1653434.0 (lanl/friendlyNets), a genome-scale metabolic model of Sellimonas intestinalis: 53 reactions and 44 genes.
The model file names no subsystems; reactions are grouped by the subsystem or pathway that their identifiers have in BiGG, VMH, KEGG or MetaCyc, so a group may be only a fragment of its pathway.

1. XTP pyrophosphohydrolase, EC 3.6.1.-, 3.6.1.19, 3.6.1.66
   XTP + H2O => XMP + PPi + 2 H+  (cytosol)
   Genes: UOX63510.1

2. Xanthosine-5'-phosphate:L-glutamine amido-ligase (AMP-forming), EC 6.3.5.2
   H2O + ATP + L-Glutamine + XMP => GMP + PPi + AMP + L-Glutamate + 3 H+  (cytosol)
   Genes: UOX63417.1 or UOX63417.1

3. ATP:GMP phosphotransferase, EC 2.7.4.8
   ATP + H+ + GMP <=> ADP + GDP  (cytosol)
   Genes: UOX63139.1 or UOX61549.1

4. IMP:NAD+ oxidoreductase, EC 1.1.1.205
   H2O + NAD + IMP <=> NADH + H+ + XMP  (cytosol)
   Genes: UOX61651.1

5. guanosine-3',5'-bis(diphosphate) 3'-diphosphohydrolase, EC 3.1.7.2
   Guanosine 3',5'-bis(diphosphate) + H2O => GDP + PPi  (cytosol)
   Genes: UOX61426.1

6. Inosine 5'-triphosphate pyrophosphohydrolase, EC 3.6.1.-, 3.6.1.19, 3.6.1.8
   ITP + H2O => PPi + 2 H+ + IMP  (cytosol)
   Genes: UOX63510.1

7. IMP:L-aspartate ligase (GDP-forming), EC 6.3.4.4
   GTP + L-Aspartate + IMP => Phosphate + GDP + 2 H+ + Adenylosuccinate  (cytosol)
   Genes: UOX61573.1

8. N6-(1,2-dicarboxyethyl)AMP AMP-lyase (fumarate-forming), EC 4.3.2.2
   Adenylosuccinate <=> Fumarate + AMP  (cytosol)
   Genes: UOX64008.1 or UOX64008.1

9. 1-(5'-Phosphoribosyl)-5-amino-4-(N-succinocarboxamide)-imidazole AMP-lyase, EC 4.3.2.2
   SAICAR <=> H+ + Fumarate + AICAR  (cytosol)
   Genes: UOX64008.1

10. 10-Formyltetrahydrofolate:5'-phosphoribosyl-5-amino-4-imidazolecarboxamide formyltransferase, EC 2.1.2.3
   10-Formyltetrahydrofolate + AICAR <=> Tetrahydrofolate + FAICAR  (cytosol)
   Genes: UOX63719.1

11. 10-Formyltetrahydrofolate:5'-phosphoribosylglycinamide formyltransferase, EC 2.1.2.2
   10-Formyltetrahydrofolate + GAR <=> H+ + Tetrahydrofolate + N-Formyl-GAR  (cytosol)
   Genes: UOX63878.1

12. 5'-Phosphoribosylformylglycinamide:L-glutamine amido-ligase (ADP-forming), EC 6.3.5.3
   H2O + ATP + L-Glutamine + N-Formyl-GAR => ADP + Phosphate + L-Glutamate + H+ + 5'-Phosphoribosylformylglycinamidine  (cytosol)
   Genes: UOX62253.1 and UOX62253.1

13. 2-(Formamido)-N1-(5-phosphoribosyl)acetamidine cyclo-ligase (ADP-forming), EC 6.3.3.1
   5'-Phosphoribosylformylglycinamidine + ATP => AIR + ADP + Phosphate + H+  (cytosol)
   Genes: UOX63877.1

14. IMP 1,2-hydrolase (decyclizing), EC 2.1.2.3, 3.5.4.10
   H2O + IMP <=> FAICAR  (cytosol)
   Genes: UOX63718.1

15. ATP:AMP phosphotransferase, EC 2.7.4.3
   ATP + AMP + H+ <=> 2 ADP  (cytosol)
   Genes: UOX62571.1

16. 2'-Deoxyguanosine 5'-triphosphate:oxydized-thioredoxin 2'-oxidoreductase, EC 1.17.4.2
   GTP + trdrd => H2O + dGTP + trdox  (cytosol)
   Genes: UOX62464.1 or UOX63589.1

17. dGTP:pyruvate 2-O-phosphotransferase, EC 2.7.1.40
   dGTP + Pyruvate <=> dGDP + Phosphoenolpyruvate + H+  (cytosol)
   Genes: UOX62038.1

18. dATP:pyruvate 2-O-phosphotransferase, EC 2.7.1.40
   Pyruvate + dATP <=> Phosphoenolpyruvate + H+ + dADP  (cytosol)
   Genes: UOX62038.1

19. ATP:dAMP phosphotransferase, EC 2.7.4.11, 2.7.4.3
   dAMP + ATP + H+ <=> ADP + dADP  (cytosol)
   Genes: UOX62571.1

20. ATP:(d)GMP phosphotransferase, EC 2.7.4.12, 2.7.4.8
   dGMP + ATP + H+ <=> ADP + dGDP  (cytosol)
   Genes: UOX61549.1

21. dGTP triphosphohydrolase, EC 3.1.5.1
   H2O + dGTP <=> Deoxyguanosine + Triphosphate  (cytosol)
   Genes: UOX63052.1

22. Deoxyguanosine:orthophosphate ribosyltransferase, EC 2.4.2.1, 2.4.2.4
   Phosphate + Deoxyguanosine <=> Guanine + deoxyribose-1-phosphate  (cytosol)
   Genes: UOX63412.1

23. guanosine:phosphate alpha-D-ribosyltransferase, EC 2.4.2.1, 2.4.2.15
   Guanosine + Phosphate <=> Guanine + Ribose 1-phosphate  (cytosol)
   Genes: UOX63412.1

24. GMP:diphosphate 5-phospho-alpha-D-ribosyltransferase, EC 2.4.2.22, 2.4.2.7, 2.4.2.8
   PRPP + Guanine => PPi + H+ + GMP  (cytosol)
   Genes: UOX63025.1

25. inosine:phosphate alpha-D-ribosyltransferase, EC 2.4.2.1, 2.4.2.15
   Phosphate + Inosine <=> Ribose 1-phosphate + HYXN  (cytosol)
   Genes: UOX63412.1

26. IMP:diphosphate phospho-D-ribosyltransferase, EC 2.4.2.8
   PRPP + HYXN => PPi + H+ + IMP  (cytosol)
   Genes: UOX63025.1

27. Deoxyinosine:orthophosphate ribosyltransferase, EC 2.4.2.1, 2.4.2.4
   Deoxyinosine + Phosphate <=> HYXN + deoxyribose-1-phosphate  (cytosol)
   Genes: UOX63412.1

28. Deoxyadenosine:orthophosphate ribosyltransferase, EC 2.4.2.1
   Deoxyadenosine + Phosphate <=> Adenine + deoxyribose-1-phosphate  (cytosol)
   Genes: UOX63412.1

29. Adenine aminohydrolase, EC 3.5.4.2
   H2O + H+ + Adenine => NH3 + HYXN  (cytosol)
   Genes: UOX62636.1 or UOX62637.1

30. Adenosine:phosphate alpha-D-ribosyltransferase, EC 2.4.2.1
   Adenosine + Phosphate <=> Adenine + Ribose 1-phosphate  (cytosol)
   Genes: UOX63412.1

31. Xanthosine:orthophosphate ribosyltransferase, EC 2.4.2.-, 2.4.2.1
   Xanthosine + Phosphate <=> XAN + Ribose 1-phosphate  (cytosol)
   Genes: UOX63412.1

32. XMP:pyrophosphate phosphoribosyltransferase, EC 2.4.2.22, 2.4.2.8
   PRPP + XAN => PPi + H+ + XMP  (cytosol)
   Genes: UOX61663.1

33. (S)-Ureidoglycolate:NADP+ oxidoreductase, EC 1.1.1.154
   Ureidoglycolate + NADP <=> Oxalurate + NADPH + H+  (cytosol)
   Genes: UOX63283.1

34. (S)-Ureidoglycolate:NAD+ oxidoreductase, EC 1.1.1.154, 1.1.1.350
   NAD + Ureidoglycolate <=> NADH + H+ + Oxalurate  (cytosol)
   Genes: UOX63283.1

35. 5-phosphoribosylamine:diphosphate phospho-alpha-D-ribosyltransferase (glutamate-amidating), EC 2.4.2.14
   H2O + L-Glutamine + PRPP => 5-Phosphoribosylamine + PPi + L-Glutamate + H+  (cytosol)
   Genes: UOX63067.1 or UOX62488.1

36. 5-Phospho-D-ribosylamine:glycine ligase (ADP-forming), EC 6.3.4.13
   ATP + Glycine + 5-Phosphoribosylamine => ADP + Phosphate + H+ + GAR  (cytosol)
   Genes: UOX63879.1

37. 5-carboxyamino-1-(5-phospho-D-ribosyl)imidazole carboxymutase, EC 5.4.99.18
   5-phosphoribosyl-5-carboxyaminoimidazole <=> 5'-Phosphoribosyl-4-carboxy-5-aminoimidazole  (cytosol)
   Genes: UOX63876.1

38. 1-(5-Phosphoribosyl)-5-amino-4-carboxyimidazole:L-aspartate ligase (ADP-forming), EC 6.3.2.6
   5'-Phosphoribosyl-4-carboxy-5-aminoimidazole + ATP + L-Aspartate => SAICAR + ADP + Phosphate + H+  (cytosol)
   Genes: UOX63348.1

39. ADPribose ribophosphohydrolase, EC 3.6.1.-, 3.6.1.13, 3.6.1.21
   ADPribose + H2O => AMP + 2 H+ + ribose-5-phosphate  (cytosol)
   Genes: UOX62053.1 or UOX61629.1

40. GTP:pyruvate 2-O-phosphotransferase, EC 2.7.1.40
   Pyruvate + GTP => GDP + Phosphoenolpyruvate + H+  (cytosol)
   Genes: UOX62038.1

41. ATP:GTP 3'-diphosphotransferase, EC 2.7.6.5
   ATP + GTP => Guanosine 5'-triphosphate,3'-diphosphate + AMP + 2 H+  (cytosol)
   Genes: UOX63794.1 or UOX61230.1 or UOX63966.1 or UOX61426.1

42. GTP phosphohydrolase (vesicle-releasing), EC 3.6.1.15, 3.6.1.5, 3.6.5.1
   H2O + GTP => Phosphate + GDP + H+  (cytosol)
   Genes: UOX61168.1 or UOX62212.1

43. 2'-Deoxyguanosine 5'-diphosphate:oxidized-thioredoxin 2'-oxidoreductase, EC 1.17.4.1
   GDP + trdrd => H2O + dGDP + trdox  (cytosol)
   Genes: UOX61788.1 or UOX63061.1 or UOX61374.1

44. ATP:carbamate phosphotransferase, EC 2.7.2.2
   ATP + CO2 + NH3 <=> ADP + 2 H+ + Carbamoylphosphate  (cytosol)
   Genes: UOX62465.1 or UOX63285.1

45. 2'-Deoxyinosine-5'-triphosphate pyrophosphohydrolase, EC 3.6.1.-, 3.6.1.19
   dITP + H2O => dIMP + PPi + 2 H+  (cytosol)
   Genes: UOX63510.1

46. Deoxyadenosine aminohydrolase, EC 3.5.4.4
   H2O + H+ + Deoxyadenosine => NH3 + Deoxyinosine  (cytosol)
   Genes: UOX63413.1

47. Adenosine aminohydrolase, EC 3.5.4.4
   H2O + H+ + Adenosine => NH3 + Inosine  (cytosol)
   Genes: UOX63413.1

48. 2'-Deoxyadenosine 5'-triphosphate:oxydized-thioredoxin 2'-oxidoreductase, EC 1.17.4.2
   ATP + trdrd => H2O + dATP + trdox  (cytosol)
   Genes: UOX62464.1 or UOX63589.1

49. (S)(+)-Allantoin amidohydrolase, EC 3.5.2.5
   (S)-(+)-allantoin + H2O => H+ + Allantoate  (cytosol)
   Genes: UOX63271.1 or UOX63373.1

50. rxn04457
   5-Hydroxy-2-oxo-4-ureido-2,5-dihydro-1H-imidazole-5-carboxylate => (R)-Allantoin + CO2  (cytosol)

51. ATP:GDP phosphotransferase, EC 2.7.4.6
   ATP + GDP => ADP + GTP  (cytosol)

52. ATP:deoxyadenosine 5'-phosphotransferase, EC 2.7.1.76
   ATP + Deoxyadenosine => ADP + H+ + dAMP  (cytosol)

53. ATP:adenosine 5'-phosphotransferase, EC 2.7.1.20, 2.7.1.74
   ATP + Adenosine => ADP + AMP + H+  (cytosol)

Subsystem: Purine metabolism